2098.79 (emmamglass/PATHGENN): Glycolysis / Gluconeogenesis
Organism: Metamycoplasma hominis
14 reactions and 13 genes.
The model file names no subsystems; reactions are grouped by the subsystem or pathway that their identifiers have in BiGG, VMH, KEGG or MetaCyc, so a group may be only a fragment of its pathway.
The model names genes by KEGG entries, such as mhyv:MHSN_01570. These are probably homologs, not this organism's own genes.

- Glucose-1-phosphate ⇌ D-glucose-6-phosphate in the cytosol. Phosphoglucomutase (EC 5.4.2.2, 5.4.2.5), encoded by mhyv:MHSN_01570.
- D-glucose-6-phosphate ⇌ beta-D-Glucose 6-phosphate in the cytosol. Glucose-6-Phosphate Isomerase (EC 5.1.3.15, 5.3.1.9), encoded by mhom:MLBD4_02115.
- beta-D-Glucose 6-phosphate ⇌ D-fructose-6-phosphate in the cytosol. Glucose-6-Phosphate Isomerase (EC 5.3.1.9), encoded by mhom:MLBD4_02115.
- L-Lactate + NAD ⇌ NADH + Pyruvate + H+ in the cytosol. (S)-Lactate:NAD+ oxidoreductase (EC 1.1.1.27), encoded by mhom:MLBD4_02110.
- ADP + Phosphoenolpyruvate + H+ ⇌ ATP + Pyruvate in the cytosol. ATP:pyruvate 2-O-phosphotransferase (EC 2.7.1.40), encoded by mho:MHO_4180.
- 3-Phosphoglycerate + ATP ⇌ 1,3-Bisphospho-D-glycerate + ADP in the cytosol. 3-PGK (EC 2.7.2.3), encoded by mhom:MLBD4_00245.
- NAD + Phosphate + Glyceraldehyde3-phosphate ⇌ NADH + H+ + 1,3-Bisphospho-D-glycerate in the cytosol. 3-phosphoglyceraldehyde dehydrogenase (EC 1.2.1.12, 1.2.1.59), encoded by mhom:MLBD4_02985.
- 1,6-di-O-phosphonato-beta-D-fructofuranose ⇌ Glycerone-phosphate + Glyceraldehyde3-phosphate in the cytosol. 1,6-Diphosphofructose aldolase (EC 4.1.2.13), encoded by mho:MHO_0670 or mhn:MHP168_014.
- Glyceraldehyde3-phosphate ⇌ Glycerone-phosphate in the cytosol. Triosephosphate Isomerase (EC 5.3.1.1), encoded by mhom:MLBD4_01395.
- 3-Phosphoglycerate ⇌ 2-Phospho-D-glycerate in the cytosol. 2-Phospho-D-glycerate 2,3-phosphomutase (EC 5.4.2.1, 5.4.2.11, 5.4.2.12), encoded by mhom:MLBD4_02245.
- 2-Phospho-D-glycerate ⇌ H2O + Phosphoenolpyruvate in the cytosol. 14-3-2-protein (EC 4.2.1.11), encoded by mho:MHO_0890.
- H2O + Glucose-1-phosphate → Phosphate + ALPHA-D-GLUCOSE in the cytosol. Alpha-D-Glucose-1-Phosphate Phosphohydrolase (EC 3.1.3.10), encoded by mho:MHO_5140.
- Protein N-pros-phosphohistidine + ALPHA-D-GLUCOSE ⇌ Protein histidine + 6-O-phosphonato-alpha-D-glucopyranose in the cytosol. Protein-N(pai)-phosphohistidine:sugar N(pai)-phosphotransferase (EC 2.7.1.69), encoded by mhj:MHJ_0591.
- 6-O-phosphonato-alpha-D-glucopyranose ⇌ 6-O-phosphonato-beta-D-fructofuranose in the cytosol. RXN-6182 (EC 5.3.1.9), encoded by mhom:MLBD4_02115.